2-Oxocarboxylic acid metabolism - Streptococcus pseudoporcinus
KEGG pathway spsu01210
Organism: Streptococcus pseudoporcinus (Prokaryotes > Bacteria > Bacilli > Streptococcus)
Projected from a reference pathway through KEGG orthologs, so not all of it need apply to this organism.
Class: Pathway map

Reactions:
Pyruvate => (S)-2-Acetolactate. (S)-2-Acetolactate + CO2 <=> 2 Pyruvate (R00226, EC 2.2.1.6). Catalysed by acetolactate synthase I/II/III large subunit: alsS (NCTC13786_00439).
3-Methyl-2-oxobutanoic acid <=> L-Valine. L-Valine + 2-Oxoglutarate <=> 3-Methyl-2-oxobutanoic acid + L-Glutamate (R01214, EC 2.6.1.42). Catalysed by branched-chain amino acid aminotransferase: bcaT (NCTC13786_00322).
2-Oxobutanoate => (S)-2-Aceto-2-hydroxybutanoate. Pyruvate + 2-Oxobutanoate <=> (S)-2-Aceto-2-hydroxybutanoate + CO2 (R08648, EC 2.2.1.6). Catalysed by acetolactate synthase I/II/III large subunit: alsS.
(S)-3-Methyl-2-oxopentanoic acid <=> L-Isoleucine. L-Isoleucine + 2-Oxoglutarate <=> (S)-3-Methyl-2-oxopentanoic acid + L-Glutamate (R02199, EC 2.6.1.42). Catalysed by branched-chain amino acid aminotransferase: bcaT.
L-Aspartate => 4-Phospho-L-aspartate. ATP + L-Aspartate <=> ADP + 4-Phospho-L-aspartate (R00480, EC 2.7.2.4). Catalysed by aspartate kinase: thrA (NCTC13786_00853).
4-Phospho-L-aspartate => L-Aspartate 4-semialdehyde. L-Aspartate 4-semialdehyde + Orthophosphate + NADP+ <=> 4-Phospho-L-aspartate + NADPH + H+ (R02291, EC 1.2.1.11). Catalysed by aspartate-semialdehyde dehydrogenase: asd (NCTC13786_00245).
2-Oxoglutarate <=> L-Glutamate. L-Alanine + 2-Oxoglutarate <=> Pyruvate + L-Glutamate (R00258, EC 2.6.1.2). Catalysed by alanine-synthesizing transaminase: NCTC13786_01514.
2-Oxoglutarate => Succinyl-CoA. 2-Oxoglutarate + CoA + NAD+ <=> Succinyl-CoA + CO2 + NADH + H+ (R08549, EC 1.2.1.105). Catalysed by dihydrolipoyl dehydrogenase: NCTC13786_00409, lpdA (NCTC13786_00833).
2-Oxoadipate => Glutaryl-CoA. 2-Oxoadipate + CoA + NAD+ <=> Glutaryl-CoA + CO2 + NADH + H+ (R01933, EC 1.2.1.-). Catalysed by dihydrolipoyl dehydrogenase: NCTC13786_00409, lpdA.
Pyruvate => Acetyl-CoA. Pyruvate + CoA + NAD+ <=> Acetyl-CoA + CO2 + NADH + H+ (R00209, EC 1.2.1.104). Catalysed by pyruvate dehydrogenase E1 component subunit alpha: acoA_1 (NCTC13786_00412), acoA_2 (NCTC13786_00836); pyruvate dehydrogenase E1 component subunit beta: bfmBAB (NCTC13786_00411), pdhB (NCTC13786_00835); dihydrolipoyl dehydrogenase: NCTC13786_00409, lpdA; pyruvate dehydrogenase E2 component (dihydrolipoyllysine-residue acetyltransferase): pdhC (NCTC13786_00410), acoC (NCTC13786_00834).
(S)-2-Acetolactate => (R)-Acetoin. (S)-2-Acetolactate <=> (R)-Acetoin + CO2 (R02948, EC 4.1.1.5). Catalysed by acetolactate decarboxylase: aldB (NCTC13786_00438).
3-Methyl-2-oxobutanoic acid => 2-Methylpropanoyl-CoA. 3-Methyl-2-oxobutanoic acid + CoA + NAD+ <=> 2-Methylpropanoyl-CoA + CO2 + NADH + H+ (R01210, EC 1.2.1.25). Catalysed by dihydrolipoyl dehydrogenase: NCTC13786_00409, lpdA.
2-Oxobutanoate <=> (S)-2-Aminobutanoate. (S)-2-Aminobutanoate + 2-Oxoglutarate <=> 2-Oxobutanoate + L-Glutamate (R10991, EC 2.6.1.42). Catalysed by branched-chain amino acid aminotransferase: bcaT.
(S)-3-Methyl-2-oxopentanoic acid => (S)-2-Methylbutanoyl-CoA. (S)-3-Methyl-2-oxopentanoic acid + CoA + NAD+ <=> (S)-2-Methylbutanoyl-CoA + CO2 + NADH + H+ (R03171, EC 1.2.1.25). Catalysed by dihydrolipoyl dehydrogenase: NCTC13786_00409, lpdA.
4-Methyl-2-oxopentanoate <=> L-Leucine. L-Leucine + 2-Oxoglutarate <=> 4-Methyl-2-oxopentanoate + L-Glutamate (R01090, EC 2.6.1.42). Catalysed by branched-chain amino acid aminotransferase: bcaT.
4-Methyl-2-oxopentanoate => 3-Methylbutanoyl-CoA. 4-Methyl-2-oxopentanoate + CoA + NAD+ <=> 3-Methylbutanoyl-CoA + CO2 + NADH + H+ (R01651, EC 1.2.1.25). Catalysed by dihydrolipoyl dehydrogenase: NCTC13786_00409, lpdA.
Links 2-Oxo-5-methylthiopentanoic acid and Homomethionine. 2-Oxo-5-methylthiopentanoic acid + L-Amino acid <=> Homomethionine + 2-Oxo acid (R08622, EC 2.6.1.-). Catalysed by branched-chain amino acid aminotransferase: bcaT.
Links 2-Oxo-6-methylthiohexanoic acid and Dihomomethionine. 2-Oxo-6-methylthiohexanoic acid + L-Amino acid <=> Dihomomethionine + 2-Oxo acid (R08626, EC 2.6.1.-). Catalysed by branched-chain amino acid aminotransferase: bcaT.

Modules complete in this genome:
Pyruvate oxidation, pyruvate => acetyl-CoA (M00307)
